One subsystem of SRR9222056.asm1 (Gibbons-Lab/2021_microbiome_course_data), a genome-scale metabolic model of an organism or community that the file does not name: 6 reactions and 3 genes.
The model file names no subsystems; reactions are grouped by the subsystem or pathway that their identifiers have in BiGG, VMH, KEGG or MetaCyc, so a group may be only a fragment of its pathway.

1. HMEDS
   2-C-methyl-D-erythritol 2,4-cyclodiphosphate + 2 Reduced ferredoxin => 2 Oxidized ferredoxin + H2O + Hmbpp c  (cytosol)
   Genes: k79_95_90

2. HMEDR
   2 H+ + Hmbpp c + Nicotinamide adenine dinucleotide - reduced => H2O + Isopentenyl diphosphate + Nicotinamide adenine dinucleotide  (cytosol)

3. Decaprenyl synthase, EC 2.5.1.91
   Farnesyl diphosphate + 7 Isopentenyl diphosphate => All trans Decaprenyl diphosphate + 7 Diphosphate  (cytosol)
   Genes: k79_108_77 or k79_20_14

4. Undecaprenyl-diphosphate synthase
   All trans Decaprenyl diphosphate + Isopentenyl diphosphate + H+ => Diphosphate + Undecaprenyl diphosphate  (cytosol)
   Genes: k79_20_14

5. IPDPUDCT
   Geranylgeranyl diphosphate + 7 Isopentenyl diphosphate + H+ => 7 Diphosphate + Undecaprenyl diphosphate  (cytosol)
   Genes: k79_20_14

6. 2C-methyl-D-erythritol 2,4 cyclodiphosphate dehydratase
   2-C-methyl-D-erythritol 2,4-cyclodiphosphate + H+ => 1-hydroxy-2-methyl-2-(E)-butenyl 4-diphosphate + H2O  (cytosol)
   Genes: k79_95_90

Subsystem: Polyprenyl Metabolism